Path2Models BMID000000140566: Monoterpenoid biosynthesis
Organism: Bos taurus
2 reactions and 1 gene.
The model assigns no subsystems; reactions are grouped by the KEGG pathway of their KEGG reaction, so a group may be only a fragment of its pathway. Arrows are two-way because the pipeline did not curate directions.

1. (-)-Limonene,NADPH:oxygen oxidoreductase (6-hydroxylating) (MNXR7216_i), EC 1.14.13.48
   H(+) + dioxygen + NADPH + (4S)-limonene <-> (-)-trans-carveol + H2O + NADP(+)  (intracellular)
   Genes: MetaCyc_535243_MONOMER

2. (-)-Limonene,NADPH:oxygen oxidoreductase (7-hydroxylating) (MNXR7217_i), EC 1.14.13.49
   (4S)-perillyl alcohol + H2O + NADP(+) <-> H(+) + dioxygen + NADPH + (4S)-limonene  (intracellular)
   Genes: MetaCyc_535243_MONOMER